One subsystem of SRR9205843.asm1 (Gibbons-Lab/2021_microbiome_course_data), a genome-scale metabolic model of an organism or community that the file does not name: 128 reactions and 107 genes.
The model file names no subsystems; reactions are grouped by the subsystem or pathway that their identifiers have in BiGG, VMH, KEGG or MetaCyc, so a group may be only a fragment of its pathway.

1. 4-amino-4-deoxychorismate synthase, EC 2.6.1.85
   Chorismate + L-Glutamine → 4-amino-4-deoxychorismate + L-Glutamate  (cytosol)
   Genes: k141_114_176 or k141_160_86 or k141_160_87 or (k141_114_176 and k141_160_86) or (k141_160_86 and k141_160_87)

2. 4-aminobenzoate synthase, EC 4.1.3.38
   4-amino-4-deoxychorismate → 4-Aminobenzoate + H+ + Pyruvate  (cytosol)
   Genes: k141_114_175 or k141_114_176 or k141_160_86 or k141_73_91

3. Dihydropteroate synthase, EC 2.5.1.15
   4-Aminobenzoate + 6-hydroxymethyl-dihydropterin pyrophosphate → Dihydropteroate + Diphosphate  (cytosol)
   Genes: k141_177_293

4. Dihydrofolate synthase, EC 6.3.2.12, 6.3.2.17
   ATP + Dihydropteroate + L-Glutamate → ADP + 7,8-Dihydrofolate + H+ + Phosphate  (cytosol)
   Genes: k141_78_35

5. Dihydrofolate reductase, EC 1.5.1.3
   7,8-Dihydrofolate + H+ + NADPH ⇌ NADP+ + 5,6,7,8-Tetrahydrofolate  (cytosol)
   Genes: k141_100_105 or k141_100_106 or k141_177_432

6. 1-deoxy-D-xylulose 5-phosphate synthase, EC 2.2.1.7
   Glyceraldehyde 3-phosphate + H+ + Pyruvate → CO2 + 1-deoxy-D-xylulose 5-phosphate  (cytosol)
   Genes: k141_122_73 or k141_81_50

7. 1-deoxy-D-xylulose reductoisomerase, EC 1.1.1.267
   1-deoxy-D-xylulose 5-phosphate + H+ + NADPH → 2-C-methyl-D-erythritol 4-phosphate + NADP+  (cytosol)
   Genes: k141_100_19

8. 2-C-methyl-D-erythritol 4-phosphate cytidylyltransferase, EC 2.7.7.60
   2-C-methyl-D-erythritol 4-phosphate + CTP + H+ → 4-(cytidine 5'-diphospho)-2-C-methyl-D-erythritol + Diphosphate  (cytosol)
   Genes: k141_122_240 or k141_122_276

9. 4-(cytidine 5'-diphospho)-2-C-methyl-D-erythritol kinase, EC 2.7.1.148
   4-(cytidine 5'-diphospho)-2-C-methyl-D-erythritol + ATP → 2-phospho-4-(cytidine 5'-diphospho)-2-C-methyl-D-erythritol + ADP + H+  (cytosol)
   Genes: k141_160_233

10. 2-C-methyl-D-erythritol 2,4-cyclodiphosphate synthase, EC 4.6.1.12
   2-phospho-4-(cytidine 5'-diphospho)-2-C-methyl-D-erythritol → 2-C-methyl-D-erythritol 2,4-cyclodiphosphate + CMP  (cytosol)
   Genes: k141_122_276

11. 2C-methyl-D-erythritol 2,4 cyclodiphosphate dehydratase
   2-C-methyl-D-erythritol 2,4-cyclodiphosphate + NADH → 1-hydroxy-2-methyl-2-(E)-butenyl 4-diphosphate + H2O + NAD+  (cytosol)
   Genes: k141_182_78

12. 1-hydroxy-2-methyl-2-(E)-butenyl 4-diphosphate reductase (dmpp), EC 1.17.1.2
   1-hydroxy-2-methyl-2-(E)-butenyl 4-diphosphate + H+ + NADH → Dimethylallyl diphosphate + H2O + NAD+  (cytosol)
   Genes: k141_187_32

13. Dimethylallyltranstransferase, EC 2.5.1.1
   Dimethylallyl diphosphate + Isopentenyl diphosphate → Geranyl diphosphate + Diphosphate  (cytosol)
   Genes: k141_100_124 or k141_171_178

14. Geranyltranstransferase, EC 2.5.1.10
   Geranyl diphosphate + Isopentenyl diphosphate → Farnesyl diphosphate + Diphosphate  (cytosol)
   Genes: k141_100_124 or k141_171_178 or k141_177_370

15. Octaprenyl pyrophosphate synthase, EC 2.5.1.90
   Farnesyl diphosphate + 5 Isopentenyl diphosphate → All-trans-Octaprenyl diphosphate + 5 Diphosphate  (cytosol)
   Genes: k141_171_178

16. 1,4-dihydroxy-2-naphthoate octaprenyltransferase, EC 2.5.1.74
   1,4-Dihydroxy-2-naphthoate + H+ + All-trans-Octaprenyl diphosphate → 2-Demethylmenaquinol 8 + CO2 + Diphosphate  (cytosol)
   Genes: k141_100_9

17. S-adenosylmethione:2-demthylmenaquinole methyltransferase (menaquinone 8), EC 2.1.1.163
   2-Demethylmenaquinol 8 + S-Adenosyl-L-methionine → S-Adenosyl-L-homocysteine + H+ + Menaquinol 8  (cytosol)
   Genes: k141_58_132

18. Undecaprenyl diphosphate synthase, EC 2.5.1.31
   Farnesyl diphosphate + 8 Isopentenyl diphosphate + H+ → 8 Diphosphate + Undecaprenyl diphosphate  (cytosol)
   Genes: k141_177_370 or (k141_171_178 and k141_177_370)

19. 1-hydroxy-2-methyl-2-(E)-butenyl 4-diphosphate reductase (ipdp), EC 1.17.1.2
   1-hydroxy-2-methyl-2-(E)-butenyl 4-diphosphate + H+ + NADH → H2O + Isopentenyl diphosphate + NAD+  (cytosol)
   Genes: k141_187_32

20. Pyridoxine 5'-phosphate synthase
   1-deoxy-D-xylulose 5-phosphate + NAD+ + O-Phospho-4-hydroxy-L-threonine → CO2 + 2 H2O + H+ + NADH + Pyridoxine 5'-phosphate + Phosphate  (cytosol)
   Genes: k141_122_245 or (k141_122_245 and k141_187_69)

21. Pyridoxine 5'-phosphate oxidase, EC 1.4.3.5
   O2 + Pyridoxine 5'-phosphate → Hydrogen peroxide + Pyridoxal 5'-phosphate  (cytosol)
   Genes: k141_214_159

22. D-alanine transaminase
   D-Alanine + Pyridoxal 5'-phosphate → Pyridoxamine 5'-phosphate + Pyruvate  (cytosol)
   Genes: k141_160_345

23. Pyridoxamine 5'-phosphate oxidase, EC 1.4.3.5
   H2O + O2 + Pyridoxamine 5'-phosphate → Hydrogen peroxide + Ammonium + Pyridoxal 5'-phosphate  (cytosol)
   Genes: k141_214_159

24. Alanine transaminase
   L-Alanine + Pyridoxal 5'-phosphate → Pyridoxamine 5'-phosphate + Pyruvate  (cytosol)
   Genes: k141_160_345

25. Pyridoxal 5-phosphate phosphatase, EC 3.1.3.74
   H2O + Pyridoxal 5'-phosphate → Phosphate + Pyridoxal  (cytosol)
   Genes: k141_234_56

26. Pyridoxine 5-phosphate phosphatase, EC 3.1.3.74
   H2O + Pyridoxine 5'-phosphate → Phosphate + Pyridoxine  (cytosol)
   Genes: k141_234_56

27. Pyridoxine kinase, EC 2.7.1.35
   ATP + Pyridoxine → ADP + H+ + Pyridoxine 5'-phosphate  (cytosol)
   Genes: k141_49_77

28. Thiazole phosphate synthesis
   ATP + L-Cysteine + 1-deoxy-D-xylulose 5-phosphate + L-Tyrosine → 4-Hydroxy-benzyl alcohol + 4-Methyl-5-(2-phosphoethyl)-thiazole + L-Alanine + AMP + CO2 + H2O + H+ + Diphosphate  (cytosol)
   Genes: k141_160_258 or k141_160_261 or k141_161_21 or k141_177_71 or (k141_160_258 and k141_177_71) or (k141_160_258 and k141_160_259 and k141_160_261) or (k141_160_258 and k141_160_259 and k141_160_261 and k141_160_263)

29. Thiamine-phosphate diphosphorylase, EC 2.5.1.3
   2-Methyl-4-amino-5-hydroxymethylpyrimidine diphosphate + 4-Methyl-5-(2-phosphoethyl)-thiazole + H+ → Diphosphate + Thiamin monophosphate  (cytosol)
   Genes: k141_114_149 or k141_160_262

30. Thiamine-phosphate kinase, EC 2.7.4.16
   ATP + Thiamin monophosphate → ADP + Thiamine diphosphate  (cytosol)
   Genes: k141_146_73

31. 2-oxoglutarate decarboxylase, EC 4.1.1.71
   2-Oxoglutarate + H+ + Thiamine diphosphate → CO2 + Succinate semialdehyde-thiamin diphosphate anion  (cytosol)
   Genes: k141_234_54

32. 2-succinyl-6-hydroxy-2,4-cyclohexadiene 1-carboxylate synthase
   Isochorismate + Succinate semialdehyde-thiamin diphosphate anion → 2-Succinyl-6-hydroxy-2,4-cyclohexadiene-1-carboxylate + Pyruvate + Thiamine diphosphate  (cytosol)
   Genes: k141_234_54

33. O-succinylbenzoate-CoA synthase, EC 4.2.1.113
   2-Succinyl-6-hydroxy-2,4-cyclohexadiene-1-carboxylate → H2O + O-Succinylbenzoate  (cytosol)

34. O-succinylbenzoate-CoA ligase, EC 6.2.1.26
   ATP + CoA + O-Succinylbenzoate → AMP + Diphosphate + O-Succinylbenzoyl-CoA  (cytosol)
   Genes: k141_18_366

35. 1,4-dihydroxy-2-napthoyl-CoA synthase
   H+ + O-Succinylbenzoyl-CoA → 1,4-dihydroxy-2-napthoyl-CoA + H2O  (cytosol)
   Genes: k141_234_53

36. 1,4-dihydroxy-2-napthoyl-CoA thioesterase
   1,4-dihydroxy-2-napthoyl-CoA + H2O → CoA + 1,4-Dihydroxy-2-naphthoate + H+  (cytosol)
   Genes: k141_234_56

37. Naphthoate synthase, EC 4.1.3.36
   O-Succinylbenzoyl-CoA → CoA + 1,4-Dihydroxy-2-naphthoate  (cytosol)
   Genes: k141_234_53

38. Thiamin pyrophosphatase, EC 3.6.1.-, 3.6.1.15
   H2O + Thiamine diphosphate → H+ + Phosphate + Thiamin monophosphate  (cytosol)
   Genes: k141_171_39

39. 8-amino-7-oxononanoate synthase, EC 2.3.1.47
   L-Alanine + H+ + Pimeloyl-CoA ⇌ 8-Amino-7-oxononanoate + CO2 + CoA  (cytosol)
   Genes: k141_114_30 or k141_81_15 or k141_81_98

40. Adenosylmethionine-8-amino-7-oxononanoate transaminase, EC 2.6.1.62
   8-Amino-7-oxononanoate + S-Adenosyl-L-methionine ⇌ S-Adenosyl-4-methylthio-2-oxobutanoate + 7,8-Diaminononanoate  (cytosol)
   Genes: k141_81_97

41. Dethiobiotin synthase, EC 6.3.3.3
   ATP + CO2 + 7,8-Diaminononanoate → ADP + Dethiobiotin + 3 H+ + Phosphate  (cytosol)
   Genes: k141_81_101

42. Biotin synthase (ala-L producing)
   L-Cysteine + Dethiobiotin ⇌ L-Alanine + Biotin + 2 H+  (cytosol)
   Genes: k141_81_97

43. Biotin synthase, EC 2.8.1.6
   Dethiobiotin + 2 Sulfur ⇌ Biotin + Hydrogen sulfide  (cytosol)
   Genes: k141_161_22 or k141_81_97

44. Biotin synthase, EC 2.8.1.6
   S-Adenosyl-L-methionine + Dethiobiotin + Sulfur → Biotin + 5'-Deoxyadenosine + H+ + L-Methionine  (cytosol)
   Genes: k141_81_97

45. 5'-deoxyadenosine nuclosidase
   5'-Deoxyadenosine + H2O → 5'-deoxyribose + Adenine  (cytosol)

46. DTBTST
   2 S-Adenosyl-L-methionine + Dethiobiotin + Sulfur → Biotin + 2 5'-Deoxyadenosine + 2 L-Methionine  (cytosol)
   Genes: k141_81_97

47. Glutamyl-tRNA synthetase, EC 6.1.1.17, 6.1.1.24
   ATP + L-Glutamate + TRNA (Glu) → AMP + L-Glutamyl-tRNA(Glu) + Diphosphate  (cytosol)
   Genes: k141_68_10 or k141_78_45

48. Glutamyl-tRNA reductase, EC 1.2.1.70
   L-Glutamyl-tRNA(Glu) + H+ + NADPH → L-Glutamate 1-semialdehyde + NADP+ + TRNA (Glu)  (cytosol)

49. Glutamate-1-semialdehyde aminotransferase, EC 5.4.3.8
   L-Glutamate 1-semialdehyde ⇌ 5-Amino-4-oxopentanoate  (cytosol)

50. Porphobilinogen synthase, EC 4.2.1.24
   2 5-Amino-4-oxopentanoate → 2 H2O + H+ + Porphobilinogen  (cytosol)

51. O-Phospho-4-hydroxy-L-threonine:2-oxoglutarate aminotransferase, EC 2.6.1.52
   L-Glutamate + 2-Oxo-3-hydroxy-4-phosphobutanoate ⇌ 2-Oxoglutarate + O-Phospho-4-hydroxy-L-threonine  (cytosol)
   Genes: k141_201_90

52. 2-succinyl-5-enolpyruvyl-6-hydroxy-3-cyclohexene-1-carboxylate synthase, EC 2.2.1.9
   2-Oxoglutarate + H+ + Isochorismate → 2-succinyl-5-enolpyruvyl-6-hydroxy-3-cyclohexene-1-carboxylate + CO2  (cytosol)
   Genes: k141_234_54

53. 2-succinyl-6-hydroxy-2,4-cyclohexadiene 1-carboxylate synthase, EC 4.2.99.20
   2-succinyl-5-enolpyruvyl-6-hydroxy-3-cyclohexene-1-carboxylate → 2-Succinyl-6-hydroxy-2,4-cyclohexadiene-1-carboxylate + Pyruvate  (cytosol)
   Genes: k141_234_54

54. 4-Hydroxy-L-threonine synthase, EC 4.2.3.1
   H2O + O-Phospho-4-hydroxy-L-threonine → 4-Hydroxy-L-threonine + Phosphate  (cytosol)
   Genes: k141_169_8

55. 4-Hydroxy-L-threonine kinase, EC 2.7.1
   4-Hydroxy-L-threonine + ATP → ADP + H+ + O-Phospho-4-hydroxy-L-threonine  (cytosol)

56. Adenosyl cobinamide kinase, EC 2.7.1.156
   Adenosyl cobinamide + ATP → Adenosyl cobinamide phosphate + ADP + H+  (cytosol)
   Genes: k141_100_171

57. 4-amino-2-methyl-5-phosphomethylpyrimidine synthetase
   5-amino-1-(5-phospho-D-ribosyl)imidazole + H2O + NAD+ → 4-Amino-2-methyl-5-phosphomethylpyrimidine + 2 Formate + 3 H+ + NADH  (cytosol)
   Genes: k141_160_260

58. Phosphomethylpyrimidine kinase, EC 2.7.4.7
   4-Amino-2-methyl-5-phosphomethylpyrimidine + ATP → 2-Methyl-4-amino-5-hydroxymethylpyrimidine diphosphate + ADP  (cytosol)
   Genes: k141_114_149 or k141_49_77

59. Aspartate 1-decarboxylase, EC 4.1.1.11, 4.1.1.15
   L-Aspartate + H+ → Beta-Alanine + CO2  (cytosol)
   Genes: k141_45_2 or k141_58_79

60. Pantothenate synthase, EC 6.3.2.1
   Beta-Alanine + ATP + (R)-Pantoate → AMP + H+ + (R)-Pantothenate + Diphosphate  (cytosol)
   Genes: k141_58_80

61. Pantothenate kinase, EC 2.7.1.33
   ATP + (R)-Pantothenate → D-4'-Phosphopantothenate + ADP + H+  (cytosol)

62. Phosphopantothenate-cysteine ligase, EC 6.3.2.5
   D-4'-Phosphopantothenate + CTP + L-Cysteine → N-((R)-4-Phosphopantothenoyl)-L-cysteine + CMP + H+ + Diphosphate  (cytosol)
   Genes: k141_81_6

63. Phosphopantothenoylcysteine decarboxylase, EC 4.1.1.36
   N-((R)-4-Phosphopantothenoyl)-L-cysteine + H+ → CO2 + Pantetheine 4'-phosphate  (cytosol)
   Genes: k141_81_6

64. Pantetheine-phosphate adenylyltransferase, EC 2.7.7.3
   ATP + H+ + Pantetheine 4'-phosphate → Dephospho-CoA + Diphosphate  (cytosol)
   Genes: k141_18_159

65. Dephospho-CoA kinase, EC 2.7.1.24
   ATP + Dephospho-CoA → ADP + CoA + H+  (cytosol)
   Genes: k141_92_88

66. L-aspartate oxidase
   L-Aspartate + Ubiquinone-8 → H+ + Iminoaspartate + Ubiquinol-8  (cytosol)
   Genes: k141_171_89

67. Quinolinate synthase, EC 2.5.1.72
   Dihydroxyacetone phosphate + Iminoaspartate → 2 H2O + Phosphate + Quinolinate  (cytosol)
   Genes: k141_171_51

68. Nicotinate-nucleotide diphosphorylase (carboxylating), EC 2.4.2.19
   2 H+ + 5-Phospho-alpha-D-ribose 1-diphosphate + Quinolinate → CO2 + Nicotinate D-ribonucleotide + Diphosphate  (cytosol)
   Genes: k141_18_14

69. L-aspartate oxidase
   L-Aspartate + Menaquinone 8 → H+ + Iminoaspartate + Menaquinol 8  (cytosol)
   Genes: k141_171_89

70. L-aspartate oxidase, EC 1.5.99
   L-Aspartate + Fumarate → H+ + Iminoaspartate + Succinate  (cytosol)
   Genes: k141_171_89

71. L-aspartate oxidase, EC 1.4.3.16
   L-Aspartate + O2 → Hydrogen peroxide + H+ + Iminoaspartate  (cytosol)
   Genes: k141_171_89

72. 6-carboxyhexanoate-CoA ligase, EC 6.2.1.14
   ATP + CoA + Pimelate → AMP + Pimeloyl-CoA + Diphosphate  (cytosol)

73. 3,4-Dihydroxy-2-butanone-4-phosphate synthase, EC 4.1.99.12
   D-Ribulose 5-phosphate → 3,4-dihydroxy-2-butanone 4-phosphate + Formate  (cytosol)
   Genes: k141_195_7

74. Riboflavin synthase, EC 2.5.1.78, 2.5.1.9
   4-(1-D-Ribitylamino)-5-aminouracil + 3,4-dihydroxy-2-butanone 4-phosphate → 6,7-Dimethyl-8-(1-D-ribityl)lumazine + 2 H2O + Phosphate  (cytosol)
   Genes: k141_58_101 or k141_78_51 or (k141_58_101 and k141_78_51)

75. Riboflavin synthase, EC 2.5.1.9
   2 6,7-Dimethyl-8-(1-D-ribityl)lumazine → 4-(1-D-Ribitylamino)-5-aminouracil + Riboflavin C17H20N4O6  (cytosol)
   Genes: k141_58_101 or k141_78_51 or (k141_58_101 and k141_78_51)

76. Riboflavin kinase, EC 2.7.1.26
   ATP + Riboflavin C17H20N4O6 → ADP + FMN C17H19N4O9P + H+  (cytosol)
   Genes: k141_182_93

77. FMN adenylyltransferase, EC 2.7.7.2
   ATP + FMN C17H19N4O9P + H+ → FAD + Diphosphate  (cytosol)
   Genes: k141_182_93

78. FMN reductase, EC 1.5.1.-, 1.5.1.38, 1.5.1.39
   FMN C17H19N4O9P + H+ + NADPH → Reduced FMN + NADP+  (cytosol)
   Genes: k141_160_71 or k141_81_55

79. 2 3 dihydroxybenzoylserine hydrolase
   2,3-dihydroxybenzoylserine + H2O → 2,3-Dihydroxybenzoate + L-Serine  (cytosol)

80. 2,3-dihydro-2,3-dihydroxybenzoate dehydrogenase, EC 1.3.1.28
   2,3-Dihydro-2,3-dihydroxybenzoate + NAD+ ⇌ 2,3-Dihydroxybenzoate + H+ + NADH  (cytosol)
   Genes: k141_177_432

81. 1-Deoxy-D-xylulose kinase, EC 2.7.1
   ATP + 1-deoxy-D-xylulose → ADP + 1-deoxy-D-xylulose 5-phosphate + H+  (cytosol)
   Genes: k141_114_147 or k141_174_9

82. Erythrose 4-phosphate dehydrogenase, EC 1.2.1.72
   D-Erythrose 4-phosphate + H2O + NAD+ ⇌ 4-Phospho-D-erythronate + 2 H+ + NADH  (cytosol)
   Genes: k141_58_91

83. Erythronate 4-phosphate (4per) dehydrogenase, EC 1.1.1.290
   4-Phospho-D-erythronate + NAD+ ⇌ H+ + NADH + 2-Oxo-3-hydroxy-4-phosphobutanoate  (cytosol)
   Genes: k141_177_13 or k141_18_3

84. GDP diphosphokinase, EC 2.7.6.5
   ATP + GDP → AMP + H+ + Guanosine 3',5'-bis(diphosphate)  (cytosol)
   Genes: k141_122_145 or k141_160_298

85. Guanosine-3',5'-bis(diphosphate) 3'-diphosphatase, EC 3.1.7.2
   H2O + Guanosine 3',5'-bis(diphosphate) → GDP + Diphosphate  (cytosol)
   Genes: k141_122_145 or k141_187_38

86. Glutathione oxidoreductase, EC 1.8.1.7
   Oxidized glutathione + H+ + NADPH ⇌ 2 Reduced glutathione + NADP+  (cytosol)
   Genes: k141_182_52 or k141_60_57

87. Formaldehyde glutathione ligase (spontaneous), EC 4.4.1.22
   Formaldehyde + Reduced glutathione ⇌ Hydroxymethylglutathione  (cytosol)
   Genes: none (spontaneous)

88. Formaldehyde dehydrogenase, EC 1.1.1.284
   Hydroxymethylglutathione + NAD+ ⇌ S-Formylglutathione + H+ + NADH  (cytosol)
   Genes: k141_177_236 or k141_49_14

89. S-Formylglutathione hydralase, EC 3.1.2.12
   S-Formylglutathione + H2O → Formate + Reduced glutathione + H+  (cytosol)
   Genes: k141_156_81

90. Glutathione hydralase (periplasmic), EC 3.4.19.13
   Reduced glutathione + H2O → Cys Gly + L-Glutamate  (periplasm)

91. GTP cyclohydrolase I, EC 3.5.4.16
   GTP + H2O → 2-Amino-4-hydroxy-6-(erythro-1,2,3-trihydroxypropyl)dihydropteridine triphosphate + Formate + H+  (cytosol)
   Genes: k141_122_232

92. Dihydroneopterin triphosphate pyrophosphatase, EC 3.6.1.67
   2-Amino-4-hydroxy-6-(erythro-1,2,3-trihydroxypropyl)dihydropteridine triphosphate + H2O → Dihydroneopterin monophosphate + H+ + Diphosphate  (cytosol)
   Genes: k141_161_11 or k141_18_288 or k141_201_106

93. Dihydroneopterin monophosphate dephosphorylase, EC 3.6.1.-
   Dihydroneopterin monophosphate + H2O → Dihydroneopterin + Phosphate  (cytosol)
   Genes: k141_161_11 or k141_201_106

94. Dihydroneopterin aldolase reversible, EC 4.1.2.25
   Dihydroneopterin ⇌ 6-hydroxymethyl dihydropterin + Glycolaldehyde  (cytosol)
   Genes: k141_214_92

95. 6-hydroxymethyl-dihydropterin pyrophosphokinase, EC 2.7.6.3
   6-hydroxymethyl dihydropterin + ATP → 6-hydroxymethyl-dihydropterin pyrophosphate + AMP + H+  (cytosol)
   Genes: k141_171_116 or k141_177_293

96. GTP cyclohydrolase II (25drapp), EC 3.5.4.25
   GTP + 3 H2O → 2,5-Diamino-6-(ribosylamino)-4-(3H)-pyrimidinone 5'-phosphate + Formate + 2 H+ + Diphosphate  (cytosol)
   Genes: k141_195_7

97. Diaminohydroxyphosphoribosylaminopryrimidine deaminase (25drapp), EC 3.5.4.26
   2,5-Diamino-6-(ribosylamino)-4-(3H)-pyrimidinone 5'-phosphate + H2O + H+ → 5-Amino-6-(5'-phosphoribosylamino)uracil + Ammonium  (cytosol)
   Genes: k141_177_372

98. 5-amino-6-(5-phosphoribosylamino)uracil reductase, EC 1.1.1.193
   5-Amino-6-(5'-phosphoribosylamino)uracil + H+ + NADPH → 5-Amino-6-(5'-phosphoribitylamino)uracil + NADP+  (cytosol)
   Genes: k141_177_372

99. Pyrimidine phosphatase, EC 3.1.3.-, 3.1.3.104
   5-Amino-6-(5'-phosphoribitylamino)uracil + H2O → 4-(1-D-Ribitylamino)-5-aminouracil + Phosphate  (cytosol)
   Genes: k141_122_26 or (k141_58_101 and k141_78_51)

100. GTP diphosphokinase, EC 2.7.6.5
   ATP + GTP → AMP + Guanosine 3'-diphosphate 5'-triphosphate + H+  (cytosol)
   Genes: k141_122_145 or k141_160_298

101. Guanosine 3'-diphosphate 5'-triphosphate 3'-diphosphatase, EC 3.1.7.2
   Guanosine 3'-diphosphate 5'-triphosphate + H2O → GTP + Diphosphate  (cytosol)
   Genes: k141_122_145 or k141_187_38

102. Hydroxyethylthiazole kinase, EC 2.7.1.50
   4-Methyl-5-(2-hydroxyethyl)-thiazole + ATP → 4-Methyl-5-(2-phosphoethyl)-thiazole + ADP + H+  (cytosol)
   Genes: k141_160_262 or k141_161_21

103. Hydroxymethylpyrimidine kinase (ATP), EC 2.7.1.49
   4-Amino-5-hydroxymethyl-2-methylpyrimidine + ATP → 4-Amino-2-methyl-5-phosphomethylpyrimidine + ADP + H+  (cytosol)
   Genes: k141_114_149

104. Isochorismate synthase, EC 5.4.4.2
   Chorismate ⇌ Isochorismate  (cytosol)
   Genes: k141_234_54 or k141_234_55

105. Isochorismatase, EC 3.3.2.1
   H2O + Isochorismate → 2,3-Dihydro-2,3-dihydroxybenzoate + Pyruvate  (cytosol)

106. Lipoate-ATP adenylate transferase, EC 2.7.7.63, 6.3.1.20
   ATP + Lipoate + H+ → Lipoyl-AMP + Diphosphate  (cytosol)
   Genes: k141_55_30

107. Lipoyl-adenylate protein ligase
   Lipoyl-AMP → AMP + Lipoate (protein bound)  (cytosol)
   Genes: k141_55_30

108. 3-methyl-2-oxobutanoate hydroxymethyltransferase, EC 2.1.2.11
   3-Methyl-2-oxobutanoate + H2O + 5,10-Methylenetetrahydrofolate → 2-Dehydropantoate + 5,6,7,8-Tetrahydrofolate  (cytosol)
   Genes: k141_160_296

109. 2-dehydropantoate 2-reductase, EC 1.1.1.169
   2-Dehydropantoate + H+ + NADPH → NADP+ + (R)-Pantoate  (cytosol)
   Genes: k141_100_140

110. NAD diphosphatase, EC 3.6.1.22, 3.6.1.9
   H2O + NAD+ → AMP + 2 H+ + NMN  (cytosol)
   Genes: k141_114_5 or k141_18_32

111. Nicotinamide-nucleotide adenylyltransferase, EC 2.7.7.1, 2.7.7.18
   ATP + H+ + NMN → NAD+ + Diphosphate  (cytosol)
   Genes: k141_100_11

112. Nicotinamide-nucleotide amidase, EC 3.5.1.42
   H2O + NMN → Ammonium + Nicotinate D-ribonucleotide  (cytosol)
   Genes: k141_178_23

113. NAD kinase, EC 2.7.1.23
   ATP + NAD+ → ADP + H+ + NADP+  (cytosol)
   Genes: k141_122_246

114. NAD nucleosidase, EC 3.2.2.5, 3.2.2.6, 3.5.1.-
   H2O + NAD+ → ADPribose + H+ + Nicotinamide  (cytosol)

115. Nicotinamidase, EC 3.5.1.19
   H2O + Nicotinamide → Nicotinate + Ammonium  (cytosol)
   Genes: k141_169_42

116. Nicotinic acid mononucleotide pyrophosphorylase, EC 6.3.4.21
   ATP + H2O + Nicotinate + 5-Phospho-alpha-D-ribose 1-diphosphate → ADP + Nicotinate D-ribonucleotide + Phosphate + Diphosphate  (cytosol)
   Genes: k141_213_10

117. NAD synthase (nh3), EC 6.3.1.5, 6.3.5.1
   ATP + Deamino-NAD+ + Ammonium → AMP + H+ + NAD+ + Diphosphate  (cytosol)
   Genes: k141_119_33

118. Pyridoxamine kinase, EC 2.7.1.35
   ATP + Pyridoxamine → ADP + H+ + Pyridoxamine 5'-phosphate  (cytosol)
   Genes: k141_49_77

119. Tyrosine lyase, EC 4.1.99.19
   S-Adenosyl-L-methionine + NADPH + L-Tyrosine → P-Cresol + 5'-Deoxyadenosine + Dehydroglycine + H+ + L-Methionine + NADP+  (cytosol)
   Genes: k141_160_261

120. Uroporphyrinogen-III synthase, EC 4.2.1.75
   Hydroxymethylbilane → H2O + Uroporphyrinogen III  (cytosol)

121. Uroporphyrinogen methyltransferase, EC 2.1.1.107
   2 S-Adenosyl-L-methionine + Uroporphyrinogen III → 2 S-Adenosyl-L-homocysteine + Dihydrosirohydrochlorin + H+  (cytosol)
   Genes: k141_169_64

122. Sirohydrochlorin dehydrogenase (NAD), EC 1.3.1.76
   Dihydrosirohydrochlorin + NAD+ → H+ + NADH + Sirohydrochlorin  (cytosol)
   Genes: k141_169_64

123. Sirohydrochlorin ferrochelatase, EC 4.99.1.4
   Fe2+ + Sirohydrochlorin → 3 H+ + Siroheme  (cytosol)
   Genes: k141_169_64

124. Uroporphyrinogen decarboxylase (uroporphyrinogen III), EC 4.1.1.37
   4 H+ + Uroporphyrinogen III → 4 CO2 + Coproporphyrinogen III  (cytosol)

125. Coproporphyrinogen oxidase (O2 required), EC 1.3.3.3
   Coproporphyrinogen III + 2 H+ + O2 → 2 CO2 + 2 H2O + Protoporphyrinogen IX  (cytosol)
   Genes: k141_169_156

126. Protoporphyrinogen oxidase (aerobic), EC 1.3.3.4
   1.5 O2 + Protoporphyrinogen IX → 3 H2O + Protoporphyrin  (cytosol)
   Genes: k141_177_373

127. Ferrochelatase, EC 4.99.1.1
   Fe2+ + Protoporphyrin → 2 H+ + Protoheme  (cytosol)
   Genes: k141_201_26

128. Oxygen Independent coproporphyrinogen-III oxidase, EC 1.3.98.3, 1.3.99.22
   2 S-Adenosyl-L-methionine + Coproporphyrinogen III → 2 CO2 + 2 5'-Deoxyadenosine + 2 L-Methionine + Protoporphyrinogen IX  (cytosol)
   Genes: k141_169_156 or k141_81_39

Genes: k141_169_8, k141_114_175, k141_114_176, k141_160_86, k141_73_91, k141_160_87, k141_100_171, k141_160_345, k141_81_97, k141_58_132, k141_160_260, k141_114_30, k141_81_15, k141_81_98, k141_177_372, k141_45_2, k141_58_79, k141_171_89, k141_161_22, k141_160_233, k141_169_156, k141_81_39, k141_195_7, k141_81_101, k141_177_432, k141_100_105, k141_100_106, k141_78_35, k141_100_9, k141_234_53, k141_234_56, k141_214_92, k141_177_293, k141_100_124, k141_171_178, k141_187_32, k141_161_11, k141_201_106, k141_18_288, k141_92_88, k141_100_140, k141_100_19, k141_122_73, k141_81_50, k141_114_147, k141_174_9, k141_58_91, k141_177_236, k141_49_14, k141_201_26, k141_182_93, k141_160_71, k141_81_55, k141_122_145, k141_160_298, k141_187_38, k141_68_10, k141_78_45, k141_177_370, k141_182_52, k141_60_57, k141_122_232, k141_160_262, k141_161_21, k141_114_149, k141_171_116, k141_234_54, k141_234_55, k141_55_30, k141_182_78, k141_122_276, k141_122_240, k141_160_296, k141_114_5, k141_18_32, k141_122_246, k141_119_33, k141_213_10, k141_100_11, k141_178_23, k141_169_42, k141_18_14, k141_201_90, k141_58_80, k141_214_159, k141_122_245, k141_187_69, k141_177_13, k141_18_3, k141_122_26, k141_58_101, k141_78_51, k141_49_77, k141_81_6, k141_177_373, k141_18_159, k141_171_51, k141_156_81, k141_169_64, k141_18_366, k141_171_39, k141_160_258, k141_160_261, k141_177_71, k141_160_259, k141_160_263, k141_146_73

Subsystem: Cofactor and Prosthetic Group Biosynthesis